One subsystem of filtered-Reactions.tbl (DriesClose/Validation-PaRMMoSaHN), a genome-scale metabolic model of an organism or community that the file does not name: 3 reactions and 3 genes.

- 2-Oxoglutarate + L-Tryptophan <-> L-Glutamate + Indolepyruvate in the cytosol. L-Tryptophan:2-oxoglutarate aminotransferase (EC 2.6.1.1, 2.6.1.57, 2.6.1.27), encoded by KDHFCO_00365 or KDHFCO_00920 or KDHFCO_10455. KEGG R00684; MetaNetX MNXR104947.
- 2-Oxoglutarate + L-Phenylalanine <-> L-Glutamate + Phenylpyruvate in the cytosol. L-Phenylalanine:2-oxoglutarate aminotransferase (EC 2.6.1.1, 2.6.1.57, 2.6.1.27), encoded by KDHFCO_00365 or KDHFCO_00920 or KDHFCO_10455. MetaNetX MNXR102631.
- 2-Oxoglutarate + 5-Hydroxy-L-tryptophan <-> L-Glutamate + 5-Hydroxyindolepyruvate in the cytosol. 5-Hydroxy-L-tryptophan:2-oxoglutarate aminotransferase (EC 2.6.1.1, 2.6.1.57, 2.6.1.27), encoded by KDHFCO_00365 or KDHFCO_00920 or KDHFCO_10455. MetaNetX MNXR107675.

Subsystem: L-phenylalanine degradation VI (Stickland reaction)